One subsystem of EMBL GEMs Escherichia coli UMN026, a genome-scale metabolic model of Escherichia coli UMN026: 308 reactions and 287 genes (part 2 of 2).
The model file names no subsystems; reactions are grouped by the subsystem or pathway that their identifiers have in BiGG, VMH, KEGG or MetaCyc, so a group may be only a fragment of its pathway.

164. L-isoleucine transport via ABC system (periplasm)
   ATP [cytosol] + H2O [cytosol] + L-Isoleucine [periplasm] => ADP [cytosol] + H+ [cytosol] + L-Isoleucine [cytosol] + Phosphate [cytosol]
   Genes: (YP_002414402.1 and YP_002414403.1 and YP_002414404.1 and YP_002414405.1) or (YP_002414567.1 and YP_002414568.1 and YP_002414569.1 and YP_002414570.1 and YP_002414573.1)

165. L-isoleucine reversible transport via proton symport (periplasm)
   H+ [periplasm] + L-Isoleucine [periplasm] <=> H+ [cytosol] + L-Isoleucine [cytosol]
   Genes: YP_002411201.1

166. Na+/myo-inositol symporter (periplasm)
   Myo-Inositol [periplasm] + Sodium [periplasm] => Myo-Inositol [cytosol] + Sodium [cytosol]
   Genes: YP_002414845.1

167. Inosine transport in via proton symport (periplasm)
   H+ [periplasm] + Inosine [periplasm] <=> H+ [cytosol] + Inosine [cytosol]
   Genes: YP_002414001.1

168. Isethionate transport via ABC system (periplasm)
   ATP [cytosol] + H2O [cytosol] + Isethionic acid [periplasm] => ADP [cytosol] + H+ [cytosol] + Isethionic acid [cytosol] + Phosphate [cytosol]
   Genes: (YP_002411168.1 and YP_002411169.1 and YP_002411170.1) or (YP_002411882.1 and YP_002411883.1 and YP_002411885.1)

169. KDO(2)-lipid IV A transport via ABC system (periplasm)
   ATP [cytosol] + H2O [cytosol] + KDO(2)-lipid IV(A) [cytosol] => ADP [cytosol] + H+ [cytosol] + Phosphate [cytosol] + KDO(2)-lipid IV(A) [periplasm]
   Genes: YP_002411251.1 or YP_002411860.1

170. L-alanyl-D-glutamate transport in via proton symport (periplasm)
   L-alanine-D-glutamate [periplasm] + H+ [periplasm] => L-alanine-D-glutamate [cytosol] + H+ [cytosol]
   Genes: YP_002411545.1 or YP_002412654.1 or YP_002414632.1 or YP_002415265.1

171. L-alanyl-L-glutamate transport in via proton symport (periplasm)
   L-alanine-L-glutamate [periplasm] + H+ [periplasm] => L-alanine-L-glutamate [cytosol] + H+ [cytosol]
   Genes: YP_002411545.1 or YP_002412654.1 or YP_002414632.1 or YP_002415265.1

172. L-leucine transport via ABC system (periplasm)
   ATP [cytosol] + H2O [cytosol] + L-Leucine [periplasm] => ADP [cytosol] + H+ [cytosol] + L-Leucine [cytosol] + Phosphate [cytosol]
   Genes: (YP_002414402.1 and YP_002414403.1 and YP_002414404.1 and YP_002414405.1) or (YP_002414567.1 and YP_002414568.1 and YP_002414569.1 and YP_002414570.1 and YP_002414571.1) or (YP_002414567.1 and YP_002414568.1 and YP_002414569.1 and YP_002414570.1 and YP_002414573.1)

173. L-leucine reversible transport via proton symport (periplasm)
   H+ [periplasm] + L-Leucine [periplasm] <=> H+ [cytosol] + L-Leucine [cytosol]
   Genes: YP_002411201.1

174. Lipoate transport via proton symport (periplasm)
   H+ [periplasm] + Lipoate [periplasm] => H+ [cytosol] + Lipoate [cytosol]

175. L-lactate reversible transport via proton symport (periplasm)
   H+ [periplasm] + L-Lactate [periplasm] <=> H+ [cytosol] + L-Lactate [cytosol]
   Genes: YP_002411436.4 or YP_002414115.1 or YP_002414757.1

176. L-Lyxose transport via proton symport (periplasm)
   H+ [periplasm] + L-Lyxose [periplasm] => H+ [cytosol] + L-Lyxose [cytosol]
   Genes: YP_002415051.1

177. D-Malate transport via proton symport (2 H) (periplasm)
   2 H+ [periplasm] + D-Malate [periplasm] => 2 H+ [cytosol] + D-Malate [cytosol]
   Genes: YP_002414681.1

178. Malate transport via proton symport (2 H) (periplasm)
   2 H+ [periplasm] + L-Malate [periplasm] => 2 H+ [cytosol] + L-Malate [cytosol]
   Genes: YP_002414681.1

179. Malate transport via proton symport (3 H) (periplasm)
   3 H+ [periplasm] + L-Malate [periplasm] => 3 H+ [cytosol] + L-Malate [cytosol]
   Genes: YP_002415257.1 or YP_002415272.1

180. Maltose transport via ABC system (periplasm), EC 3.6.3.19
   ATP [cytosol] + H2O [cytosol] + Maltose [periplasm] => ADP [cytosol] + H+ [cytosol] + Maltose [cytosol] + Phosphate [cytosol]
   Genes: YP_002415173.1 and YP_002415174.1 and YP_002415175.1 and YP_002415176.1

181. Maltohexaose transport via ABC system (periplasm)
   ATP [cytosol] + H2O [cytosol] + Maltohexaose [periplasm] => ADP [cytosol] + H+ [cytosol] + Maltohexaose [cytosol] + Phosphate [cytosol]
   Genes: YP_002415173.1 and YP_002415174.1 and YP_002415175.1 and YP_002415176.1

182. Maltopentaose transport via ABC system (periplasm)
   ATP [cytosol] + H2O [cytosol] + Maltopentaose [periplasm] => ADP [cytosol] + H+ [cytosol] + Maltopentaose [cytosol] + Phosphate [cytosol]
   Genes: YP_002415173.1 and YP_002415174.1 and YP_002415175.1 and YP_002415176.1

183. Maltotriose transport via ABC system (periplasm), EC 3.6.3
   ATP [cytosol] + H2O [cytosol] + Maltotriose [periplasm] => ADP [cytosol] + H+ [cytosol] + Maltotriose [cytosol] + Phosphate [cytosol]
   Genes: YP_002415173.1 and YP_002415174.1 and YP_002415175.1 and YP_002415176.1

184. Maltotetraose transport via ABC system (periplasm), EC 3.6.3
   ATP [cytosol] + H2O [cytosol] + Maltotetraose [periplasm] => ADP [cytosol] + H+ [cytosol] + Maltotetraose [cytosol] + Phosphate [cytosol]
   Genes: YP_002415173.1 and YP_002415174.1 and YP_002415175.1 and YP_002415176.1

185. Mannose-6-phosphate transport via phosphate antiport (periplasm)
   2 Phosphate [cytosol] + D-Mannose 6-phosphate [periplasm] => D-Mannose 6-phosphate [cytosol] + 2 Phosphate [periplasm]
   Genes: YP_002414829.1

186. 2-O-alpha-mannosyl-D-glycerate transport via PEP:Pyr PTS (periplasm)
   Phosphoenolpyruvate [cytosol] + 2(alpha-D-Mannosyl)-D-glycerate [periplasm] => 2(alpha-D-Mannosyl-6-phosphate)-D-glycerate [cytosol] + Pyruvate [cytosol]
   Genes: (YP_002413423.1 and YP_002413442.1 and YP_002413443.1) or (YP_002413442.1 and YP_002413443.1 and YP_002414343.1)

187. D-mannose transport via PEP:Pyr PTS (periplasm)
   Phosphoenolpyruvate [cytosol] + D-Mannose [periplasm] => D-Mannose 6-phosphate [cytosol] + Pyruvate [cytosol]
   Genes: (YP_002413442.1 and YP_002415156.1 and YP_002415157.1 and YP_002415158.1) or (YP_002412834.1 and YP_002412835.1 and YP_002412836.4 and YP_002413442.1 and YP_002413443.1)

188. Methanol reversible transport via diffusion (periplasm)
   Methanol [periplasm] <=> Methanol [cytosol]
   Genes: none (spontaneous)

189. L-methionine transport via ABC system (periplasm)
   ATP [cytosol] + H2O [cytosol] + L-Methionine [periplasm] => ADP [cytosol] + H+ [cytosol] + L-Methionine [cytosol] + Phosphate [cytosol]
   Genes: (YP_002410972.1 and YP_002414576.1) or (YP_002410971.1 and YP_002410972.1 and YP_002410973.1) or (YP_002414402.1 and YP_002414403.1 and YP_002414404.1 and YP_002414405.1)

190. L-methionine S-oxide transport via ABC system (periplasm)
   ATP [cytosol] + H2O [cytosol] + L-Methionine Sulfoxide [periplasm] => ADP [cytosol] + H+ [cytosol] + L-Methionine Sulfoxide [cytosol] + Phosphate [cytosol]

191. L-methionine R-oxide transport via ABC system (periplasm)
   ATP [cytosol] + H2O [cytosol] + L-methionine-R-sulfoxide [periplasm] => ADP [cytosol] + H+ [cytosol] + L-methionine-R-sulfoxide [cytosol] + Phosphate [cytosol]

192. Mannitol transport via PEP:Pyr PTS (periplasm)
   Phosphoenolpyruvate [cytosol] + D-Mannitol [periplasm] => D-Mannitol 1-phosphate [cytosol] + Pyruvate [cytosol]
   Genes: (YP_002413442.1 and YP_002413964.1) or (YP_002413442.1 and YP_002413443.1 and YP_002414751.1)

193. Manganese (Mn+2) transport in via proton symport (periplasm)
   H+ [periplasm] + Mn2+ [periplasm] => H+ [cytosol] + Mn2+ [cytosol]
   Genes: YP_002413428.1

194. Methanesulfonate transport via ABC system (periplasm)
   ATP [cytosol] + H2O [cytosol] + Methanesulfonate [periplasm] => ADP [cytosol] + H+ [cytosol] + Methanesulfonate [cytosol] + Phosphate [cytosol]
   Genes: YP_002411882.1 and YP_002411883.1 and YP_002411885.1

195. Nicotinic acid transport via proton symport  periplasm
   H+ [periplasm] + Nicotinate [periplasm] => H+ [cytosol] + Nicotinate [cytosol]

196. NMN permease (periplasm)
   NMN [periplasm] => NMN [cytosol]
   Genes: YP_002411590.1

197. Nitrate transport in via proton symport (periplasm)
   H+ [periplasm] + Nitrate [periplasm] => H+ [cytosol] + Nitrate [cytosol]
   Genes: YP_002411281.1

198. Oxaloacetate transport via proton symport 2 H  periplasm
   2 H+ [periplasm] + Oxaloacetate [periplasm] => 2 H+ [cytosol] + Oxaloacetate [cytosol]
   Genes: YP_002411710.1 or YP_002414681.1

199. Orotate transport via proton symport (2 H) (periplasm)
   2 H+ [periplasm] + Orotate [periplasm] => 2 H+ [cytosol] + Orotate [cytosol]
   Genes: YP_002414681.1

200. Phosphatidate transport via ABC system (n-C12:0, periplasm)
   ATP [cytosol] + H2O [cytosol] + 1,2-didodecanoyl-sn-glycerol 3-phosphate [cytosol] => ADP [cytosol] + H+ [cytosol] + Phosphate [cytosol] + 1,2-didodecanoyl-sn-glycerol 3-phosphate [periplasm]
   Genes: YP_002411251.1 or YP_002411860.1

201. Phosphatidate transport via ABC system (n-C14:0, periplasm)
   ATP [cytosol] + H2O [cytosol] + 1,2-ditetradecanoyl-sn-glycerol 3-phosphate [cytosol] => ADP [cytosol] + H+ [cytosol] + Phosphate [cytosol] + 1,2-ditetradecanoyl-sn-glycerol 3-phosphate [periplasm]
   Genes: YP_002411251.1 or YP_002411860.1

202. Phosphatidate transport via ABC system (n-C14:1, periplasm)
   ATP [cytosol] + H2O [cytosol] + 1,2-ditetradec-7-enoyl-sn-glycerol 3-phosphate [cytosol] => ADP [cytosol] + H+ [cytosol] + Phosphate [cytosol] + 1,2-ditetradec-7-enoyl-sn-glycerol 3-phosphate [periplasm]
   Genes: YP_002411251.1 or YP_002411860.1

203. Phosphatidate transport via ABC system (n-C16:0, periplasm)
   ATP [cytosol] + H2O [cytosol] + 1,2-dihexadecanoyl-sn-glycerol 3-phosphate [cytosol] => ADP [cytosol] + H+ [cytosol] + Phosphate [cytosol] + 1,2-dihexadecanoyl-sn-glycerol 3-phosphate [periplasm]
   Genes: YP_002411251.1 or YP_002411860.1

204. Phosphatidate transport via ABC system (n-C16:1, periplasm)
   ATP [cytosol] + H2O [cytosol] + 1,2-dihexadec-9-enoyl-sn-glycerol 3-phosphate [cytosol] => ADP [cytosol] + H+ [cytosol] + Phosphate [cytosol] + 1,2-dihexadec-9-enoyl-sn-glycerol 3-phosphate [periplasm]
   Genes: YP_002411251.1 or YP_002411860.1

205. Phosphatidate transport via ABC system (n-C18:0, periplasm)
   ATP [cytosol] + H2O [cytosol] + 1,2-dioctadecanoyl-sn-glycerol 3-phosphate [cytosol] => ADP [cytosol] + H+ [cytosol] + Phosphate [cytosol] + 1,2-dioctadecanoyl-sn-glycerol 3-phosphate [periplasm]
   Genes: YP_002411251.1 or YP_002411860.1

206. Phosphatidate transport via ABC system (n-C18:1, periplasm)
   ATP [cytosol] + H2O [cytosol] + 1,2-dioctadec-11-enoyl-sn-glycerol 3-phosphate [cytosol] => ADP [cytosol] + H+ [cytosol] + Phosphate [cytosol] + 1,2-dioctadec-11-enoyl-sn-glycerol 3-phosphate [periplasm]
   Genes: YP_002411251.1 or YP_002411860.1

207. Phenylacetic acid transport via sodium symport MSF
   Sodium [periplasm] + Phenylacetic acid [periplasm] <=> Sodium [cytosol] + Phenylacetic acid [cytosol]

208. Phosphatidylethanolamine transport via ABC system (n-C12:0, periplasm)
   ATP [cytosol] + H2O [cytosol] + Phosphatidylethanolamine (didodecanoyl, n-C12:0) [cytosol] => ADP [cytosol] + H+ [cytosol] + Phosphate [cytosol] + Phosphatidylethanolamine (didodecanoyl, n-C12:0) [periplasm]
   Genes: YP_002411251.1 or YP_002411860.1

209. Phosphatidylethanolamine transport via ABC system (n-C14:0, periplasm)
   ATP [cytosol] + H2O [cytosol] + Phosphatidylethanolamine (ditetradecanoyl, n-C14:0) [cytosol] => ADP [cytosol] + H+ [cytosol] + Phosphate [cytosol] + Phosphatidylethanolamine (ditetradecanoyl, n-C14:0) [periplasm]
   Genes: YP_002411251.1 or YP_002411860.1

210. Phosphatidylethanolamine transport via ABC system (n-C14:1, periplasm)
   ATP [cytosol] + H2O [cytosol] + Phosphatidylethanolamine (ditetradec-7-enoyl, n-C14:1) [cytosol] => ADP [cytosol] + H+ [cytosol] + Phosphate [cytosol] + Phosphatidylethanolamine (ditetradec-7-enoyl, n-C14:1) [periplasm]
   Genes: YP_002411251.1 or YP_002411860.1

211. Phosphatidylethanolamine transport via ABC system (n-C16:0, periplasm)
   ATP [cytosol] + H2O [cytosol] + Phosphatidylethanolamine (dihexadecanoyl, n-C16:0) [cytosol] => ADP [cytosol] + H+ [cytosol] + Phosphate [cytosol] + Phosphatidylethanolamine (dihexadecanoyl, n-C16:0) [periplasm]
   Genes: YP_002411251.1 or YP_002411860.1

212. Phosphatidylethanolamine transport via ABC system (n-C16:1, periplasm)
   ATP [cytosol] + H2O [cytosol] + Phosphatidylethanolamine (dihexadec-9enoyl, n-C16:1) [cytosol] => ADP [cytosol] + H+ [cytosol] + Phosphate [cytosol] + Phosphatidylethanolamine (dihexadec-9enoyl, n-C16:1) [periplasm]
   Genes: YP_002411251.1 or YP_002411860.1

213. Phosphatidylethanolamine transport via ABC system (n-C18:0, periplasm)
   ATP [cytosol] + H2O [cytosol] + Phosphatidylethanolamine (dioctadecanoyl, n-C18:0) [cytosol] => ADP [cytosol] + H+ [cytosol] + Phosphate [cytosol] + Phosphatidylethanolamine (dioctadecanoyl, n-C18:0) [periplasm]
   Genes: YP_002411251.1 or YP_002411860.1

214. Phosphatidylethanolamine transport via ABC system (n-C18:1, periplasm)
   ATP [cytosol] + H2O [cytosol] + Phosphatidylethanolamine (dioctadec-11-enoyl, n-C18:1) [cytosol] => ADP [cytosol] + H+ [cytosol] + Phosphate [cytosol] + Phosphatidylethanolamine (dioctadec-11-enoyl, n-C18:1) [periplasm]
   Genes: YP_002411251.1 or YP_002411860.1

215. Phosphatidylglycerol transport via ABC system (n-C12:0, periplasm)
   ATP [cytosol] + H2O [cytosol] + Phosphatidylglycerol (didodecanoyl, n-C12:0) [cytosol] => ADP [cytosol] + H+ [cytosol] + Phosphate [cytosol] + Phosphatidylglycerol (didodecanoyl, n-C12:0) [periplasm]
   Genes: YP_002411251.1 or YP_002411860.1

216. Phosphatidylglycerol transport via ABC system (n-C14:0, periplasm)
   ATP [cytosol] + H2O [cytosol] + Phosphatidylglycerol (ditetradecanoyl, n-C14:0) [cytosol] => ADP [cytosol] + H+ [cytosol] + Phosphate [cytosol] + Phosphatidylglycerol (ditetradecanoyl, n-C14:0) [periplasm]
   Genes: YP_002411251.1 or YP_002411860.1

217. Phosphatidylglycerol transport via ABC system (n-C14:1, periplasm)
   ATP [cytosol] + H2O [cytosol] + Phosphatidylglycerol (ditetradec-7-enoyl, n-C14:1) [cytosol] => ADP [cytosol] + H+ [cytosol] + Phosphate [cytosol] + Phosphatidylglycerol (ditetradec-7-enoyl, n-C14:1) [periplasm]
   Genes: YP_002411251.1 or YP_002411860.1

218. Phosphatidylglycerol transport via ABC system (n-C16:0, periplasm)
   ATP [cytosol] + H2O [cytosol] + Phosphatidylglycerol (dihexadecanoyl, n-C16:0) [cytosol] => ADP [cytosol] + H+ [cytosol] + Phosphate [cytosol] + Phosphatidylglycerol (dihexadecanoyl, n-C16:0) [periplasm]
   Genes: YP_002411251.1 or YP_002411860.1

219. Phosphatidylglycerol transport via ABC system (n-C16:1, periplasm)
   ATP [cytosol] + H2O [cytosol] + Phosphatidylglycerol (dihexadec-9-enoyl, n-C16:1) [cytosol] => ADP [cytosol] + H+ [cytosol] + Phosphate [cytosol] + Phosphatidylglycerol (dihexadec-9-enoyl, n-C16:1) [periplasm]
   Genes: YP_002411251.1 or YP_002411860.1

220. Phosphatidylglycerol transport via ABC system (n-C18:0, periplasm)
   ATP [cytosol] + H2O [cytosol] + Phosphatidylglycerol (dioctadecanoyl, n-C18:0) [cytosol] => ADP [cytosol] + H+ [cytosol] + Phosphate [cytosol] + Phosphatidylglycerol (dioctadecanoyl, n-C18:0) [periplasm]
   Genes: YP_002411251.1 or YP_002411860.1

221. Phosphatidylglycerol transport via ABC system (n-C18:1, periplasm)
   ATP [cytosol] + H2O [cytosol] + Phosphatidylglycerol (dioctadec-11-enoyl, n-C18:1) [cytosol] => ADP [cytosol] + H+ [cytosol] + Phosphate [cytosol] + Phosphatidylglycerol (dioctadec-11-enoyl, n-C18:1) [periplasm]
   Genes: YP_002411251.1 or YP_002411860.1

222. Phosphatidylglycerophosphate transport via ABC system (n-C12:0, periplasm)
   ATP [cytosol] + H2O [cytosol] + Phosphatidylglycerophosphate (didodecanoyl, n-C12:0) [cytosol] => ADP [cytosol] + H+ [cytosol] + Phosphate [cytosol] + Phosphatidylglycerophosphate (didodecanoyl, n-C12:0) [periplasm]
   Genes: YP_002411251.1 or YP_002411860.1

223. Phosphatidylglycerophosphate transport via ABC system (n-C14:0, periplasm)
   ATP [cytosol] + H2O [cytosol] + Phosphatidylglycerophosphate (ditetradecanoyl, n-C14:0) [cytosol] => ADP [cytosol] + H+ [cytosol] + Phosphate [cytosol] + Phosphatidylglycerophosphate (ditetradecanoyl, n-C14:0) [periplasm]
   Genes: YP_002411251.1 or YP_002411860.1

224. Phosphatidylglycerophosphate transport via ABC system (n-C14:1, periplasm)
   ATP [cytosol] + H2O [cytosol] + Phosphatidylglycerophosphate (ditetradec-7-enoyl, n-C14:1) [cytosol] => ADP [cytosol] + H+ [cytosol] + Phosphate [cytosol] + Phosphatidylglycerophosphate (ditetradec-7-enoyl, n-C14:1) [periplasm]
   Genes: YP_002411251.1 or YP_002411860.1

225. Phosphatidylglycerophosphate transport via ABC system (n-C16:0, periplasm)
   ATP [cytosol] + H2O [cytosol] + Phosphatidylglycerophosphate (dihexadecanoyl, n-C16:0) [cytosol] => ADP [cytosol] + H+ [cytosol] + Phosphate [cytosol] + Phosphatidylglycerophosphate (dihexadecanoyl, n-C16:0) [periplasm]
   Genes: YP_002411251.1 or YP_002411860.1

226. Phosphatidylglycerophosphate transport via ABC system (n-C16:1, periplasm)
   ATP [cytosol] + H2O [cytosol] + Phosphatidylglycerophosphate (dihexadec-9-enoyl, n-C16:1) [cytosol] => ADP [cytosol] + H+ [cytosol] + Phosphate [cytosol] + Phosphatidylglycerophosphate (dihexadec-9-enoyl, n-C16:1) [periplasm]
   Genes: YP_002411251.1 or YP_002411860.1

227. Phosphatidylglycerophosphate transport via ABC system (n-C18:0, periplasm)
   ATP [cytosol] + H2O [cytosol] + Phosphatidylglycerophosphate (dioctadecanoyl, n-C18:0) [cytosol] => ADP [cytosol] + H+ [cytosol] + Phosphate [cytosol] + Phosphatidylglycerophosphate (dioctadecanoyl, n-C18:0) [periplasm]
   Genes: YP_002411251.1 or YP_002411860.1

228. Phosphatidylglycerophosphate transport via ABC system (n-C18:1, periplasm)
   ATP [cytosol] + H2O [cytosol] + Phosphatidylglycerophosphate (dioctadec-11-enoyl, n-C18:1) [cytosol] => ADP [cytosol] + H+ [cytosol] + Phosphate [cytosol] + Phosphatidylglycerophosphate (dioctadec-11-enoyl, n-C18:1) [periplasm]
   Genes: YP_002411251.1 or YP_002411860.1

229. L-phenylalanine reversible transport via proton symport (periplasm)
   H+ [periplasm] + L-Phenylalanine [periplasm] <=> H+ [cytosol] + L-Phenylalanine [cytosol]
   Genes: YP_002410888.1 or YP_002411427.1 or YP_002412464.3 or YP_002414587.1

230. Pantothenate sodium symporter (periplasm)
   Sodium [periplasm] + (R)-Pantothenate [periplasm] => Sodium [cytosol] + (R)-Pantothenate [cytosol]
   Genes: YP_002414391.1

231. Propanal transport via channel (periplasm)
   Propanal [cytosol] <=> Propanal [periplasm]

232. Na+/Propionate symporter (periplasm)
   Sodium [periplasm] + Propionate (n-C3:0) [periplasm] => Sodium [cytosol] + Propionate (n-C3:0) [cytosol]
   Genes: YP_002411951.1

233. 3-phenylpropionate transport via proton symport, reversible (periplasm)
   H+ [periplasm] + Phenylpropanoate [periplasm] <=> H+ [cytosol] + Phenylpropanoate [cytosol]
   Genes: YP_002413558.1

234. L-proline transport via ABC system (periplasm)
   ATP [cytosol] + H2O [cytosol] + L-Proline [periplasm] => ADP [cytosol] + H+ [cytosol] + Phosphate [cytosol] + L-Proline [cytosol]
   Genes: (YP_002413696.1 and YP_002413697.1 and YP_002413698.1) or (YP_002414402.1 and YP_002414403.1 and YP_002414404.1 and YP_002414405.1)

235. L-proline reversible transport via proton symport (periplasm)
   H+ [periplasm] + L-Proline [periplasm] <=> H+ [cytosol] + L-Proline [cytosol]
   Genes: YP_002411202.1 or YP_002415245.1

236. L-Prolinylglycine (Pro-Gly) transport via ABC system (periplasm)
   ATP [cytosol] + H2O [cytosol] + L-Prolinylglycine [periplasm] => ADP [cytosol] + H+ [cytosol] + Phosphate [cytosol] + L-Prolinylglycine [cytosol]
   Genes: (YP_002412338.1 and YP_002412340.1 and YP_002412342.1 and YP_002413229.1 and YP_002415232.1) or (YP_002414692.1 and YP_002414693.1 and YP_002414694.1 and YP_002414695.1 and YP_002414697.1)

237. Na+/Proline-L symporter (periplasm)
   Sodium [periplasm] + L-Proline [periplasm] => Sodium [cytosol] + L-Proline [cytosol]
   Genes: YP_002411951.1

238. Putrescine transport via ABC system (periplasm), EC 3.6.3.31
   ATP [cytosol] + H2O [cytosol] + Putrescine [periplasm] => ADP [cytosol] + H+ [cytosol] + Phosphate [cytosol] + Putrescine [cytosol]
   Genes: (YP_002411797.1 and YP_002411798.1 and YP_002411799.1 and YP_002411800.1) or (YP_002412053.1 and YP_002412054.1 and YP_002412117.3 and YP_002412118.1) or (YP_002412427.1 and YP_002412428.1 and YP_002412429.1 and YP_002412430.1)

239. Putrescine transport in via proton symport
   H+ [periplasm] + Putrescine [periplasm] => H+ [cytosol] + Putrescine [cytosol]
   Genes: YP_002412345.1

240. Pyridoxamine import
   Pyridoxamine [periplasm] => Pyridoxamine [cytosol]

241. Pyridoxine import
   Pyridoxine [periplasm] => Pyridoxine [cytosol]

242. Pyridoxal import
   Pyridoxal [periplasm] => Pyridoxal [cytosol]

243. D-ribose transport via ABC system (periplasm), EC 3.6.3.17
   ATP [cytosol] + H2O [cytosol] + D-Ribose [periplasm] => ADP [cytosol] + H+ [cytosol] + Phosphate [cytosol] + D-Ribose [cytosol]
   Genes: (YP_002414913.1 and YP_002414914.1 and YP_002414915.1 and YP_002414916.1) or (YP_002415356.1 and YP_002415357.1 and YP_002415358.6 and YP_002415359.1)

244. L-rhamnose transport via proton symport (periplasm)
   H+ [periplasm] + L-Rhamnose [periplasm] => H+ [cytosol] + L-Rhamnose [cytosol]
   Genes: YP_002415051.1

245. Salmochelin S4 transport via ABC system periplasm
   ATP [cytosol] + H2O [cytosol] + Salmochelin-S4 [cytosol] => ADP [cytosol] + H+ [cytosol] + Phosphate [cytosol] + Salmochelin-S4 [periplasm]
   Genes: YP_002411291.1

246. D-sorbitol transport via PEP:Pyr PTS (periplasm)
   Phosphoenolpyruvate [cytosol] + D-Sorbitol [periplasm] => Pyruvate [cytosol] + D-Sorbitol 6-phosphate [cytosol]
   Genes: (YP_002413442.1 and YP_002413443.1 and YP_002413653.1 and YP_002413715.1 and YP_002413716.1) or (YP_002413442.1 and YP_002413443.1 and YP_002413715.1 and YP_002413716.1 and YP_002413717.1)

247. L-serine reversible transport via proton symport (periplasm)
   H+ [periplasm] + L-Serine [periplasm] <=> H+ [cytosol] + L-Serine [cytosol]
   Genes: YP_002413811.1 or YP_002413858.1 or YP_002414259.1

248. L-serine via sodium symport (periplasm)
   Sodium [periplasm] + L-Serine [periplasm] => Sodium [cytosol] + L-Serine [cytosol]
   Genes: YP_002414232.1

249. Shikimate transport in via proton symport (periplasm)
   H+ [periplasm] + Shikimate [periplasm] => H+ [cytosol] + Shikimate [cytosol]
   Genes: YP_002412545.1 or YP_002413035.1 or YP_002414005.1

250. Sucrose transport via PEP:Pyr  (periplasm)
   Phosphoenolpyruvate [cytosol] + Sucrose [periplasm] => Pyruvate [cytosol] + Sucrose 6-phosphate [cytosol]
   Genes: YP_002413442.1 and YP_002413443.1 and YP_002413444.1 and YP_002413455.1

251. Sulfoacetate transport via ABC system (periplasm)
   ATP [cytosol] + H2O [cytosol] + Sulfoacetate [periplasm] => ADP [cytosol] + H+ [cytosol] + Phosphate [cytosol] + Sulfoacetate [cytosol]
   Genes: YP_002411882.1 and YP_002411883.1 and YP_002411885.1

252. D Tagatose transport via PEPPyr PTS periplasm
   Phosphoenolpyruvate [cytosol] + D-Tagatose [periplasm] => Pyruvate [cytosol] + D-Tagatose-1-phosphate [cytosol]

253. D-tartrate transport via proton symport (3 H) (periplasm)
   3 H+ [periplasm] + D-tartrate [periplasm] => 3 H+ [cytosol] + D-tartrate [cytosol]
   Genes: YP_002415257.1

254. Taurine transport via ABC system (periplasm), EC 3.6.3.36
   ATP [cytosol] + H2O [cytosol] + Taurine [periplasm] => ADP [cytosol] + H+ [cytosol] + Phosphate [cytosol] + Taurine [cytosol]
   Genes: YP_002411168.1 and YP_002411169.1 and YP_002411170.1

255. Thiamine transport via ABC system (periplasm)
   ATP [cytosol] + H2O [cytosol] + Thiamin [periplasm] => ADP [cytosol] + H+ [cytosol] + Phosphate [cytosol] + Thiamin [cytosol]
   Genes: YP_002410845.1 and YP_002410846.1 and YP_002410847.1

256. Thymidine transport in via proton symport (periplasm)
   H+ [periplasm] + Thymidine [periplasm] <=> H+ [cytosol] + Thymidine [cytosol]
   Genes: YP_002413429.1 or YP_002414001.1

257. Thymine transport out via proton antiport (periplasm)
   Thymine [cytosol] + H+ [periplasm] => H+ [cytosol] + Thymine [periplasm]

258. Trehalose transport via PEP:Pyr PTS (periplasm), EC 2.7.1.69
   Phosphoenolpyruvate [cytosol] + Trehalose [periplasm] => Pyruvate [cytosol] + Alpha,alpha'-Trehalose 6-phosphate [cytosol]
   Genes: YP_002414848.2 or (YP_002413442.1 and YP_002413443.1 and YP_002413444.1 and YP_002415368.1)

259. L-tryptophan reversible transport via proton symport (periplasm)
   H+ [periplasm] + L-Tryptophan [periplasm] <=> H+ [cytosol] + L-Tryptophan [cytosol]
   Genes: YP_002410888.1 or YP_002412464.3 or YP_002413009.1 or YP_002414302.1 or YP_002414875.1

260. L-tyrosine reversible transport via proton symport (periplasm)
   H+ [periplasm] + L-Tyrosine [periplasm] <=> H+ [cytosol] + L-Tyrosine [cytosol]
   Genes: YP_002410888.1 or YP_002411427.1 or YP_002412464.3 or YP_002412924.1 or YP_002414587.1

261. UHBZ1t LPAREN pp RPAREN
   H+ [periplasm] + 4-Hydroxybenzoate [periplasm] <=> 4-Hydroxybenzoate [cytosol] + H+ [cytosol]
   Genes: YP_002412614.1

262. Uracil transport in via proton symport (periplasm)
   H+ [periplasm] + Uracil [periplasm] => H+ [cytosol] + Uracil [cytosol]
   Genes: YP_002411942.4 or YP_002413515.1

263. Urea transport via facilitate diffusion (periplasm)
   Urea [periplasm] <=> Urea [cytosol]
   Genes: YP_002415070.1

264. Uridine transport in via proton symport (periplasm)
   H+ [periplasm] + Uridine [periplasm] <=> H+ [cytosol] + Uridine [cytosol]
   Genes: YP_002413429.1 or YP_002414001.1

265. L-valine transport via ABC system (periplasm)
   ATP [cytosol] + H2O [cytosol] + L-Valine [periplasm] => ADP [cytosol] + H+ [cytosol] + Phosphate [cytosol] + L-Valine [cytosol]
   Genes: (YP_002414402.1 and YP_002414403.1 and YP_002414404.1 and YP_002414405.1) or (YP_002414567.1 and YP_002414568.1 and YP_002414569.1 and YP_002414570.1 and YP_002414573.1)

266. L-valine reversible transport via proton symport (periplasm)
   H+ [periplasm] + L-Valine [periplasm] <=> H+ [cytosol] + L-Valine [cytosol]
   Genes: YP_002411201.1 or (YP_002413700.1 and YP_002413701.1)

267. Xanthine transport in via proton symport (periplasm)
   H+ [periplasm] + Xanthine [periplasm] => H+ [cytosol] + Xanthine [cytosol]
   Genes: YP_002413908.1 or YP_002414807.1

268. D-xylose transport via ABC system (periplasm)
   ATP [cytosol] + H2O [cytosol] + D-Xylose [periplasm] => ADP [cytosol] + H+ [cytosol] + Phosphate [cytosol] + D-Xylose [cytosol]
   Genes: YP_002414719.1 and YP_002414720.1 and YP_002414721.1

269. D-xylose transport in via proton symport (periplasm)
   H+ [periplasm] + D-Xylose [periplasm] => H+ [cytosol] + D-Xylose [cytosol]
   Genes: YP_002412786.1 or YP_002415023.4

270. L-xylulose transport in via proton symport (periplasm)
   H+ [periplasm] + L-Xylulose [periplasm] => H+ [cytosol] + L-Xylulose [cytosol]
   Genes: YP_002414731.1 and YP_002414732.1 and YP_002414733.1

271. L-arabinose transport via ABC system (periplasm), EC 3.6.3.17
   ATP [cytosol] + H2O [cytosol] + L-Arabinose [periplasm] => ADP [cytosol] + L-Arabinose [cytosol] + H+ [cytosol] + Phosphate [cytosol]
   Genes: YP_002412915.6 and YP_002412916.1 and YP_002412917.1

272. L-arabinose transport via proton symport (periplasm)
   L-Arabinose [periplasm] + H+ [periplasm] <=> L-Arabinose [cytosol] + H+ [cytosol]
   Genes: YP_002412792.1 or YP_002413854.1

273. L-arabinose transport via proton antiport (periplasm)
   L-Arabinose [cytosol] + H+ [periplasm] => H+ [cytosol] + L-Arabinose [periplasm]
   Genes: YP_002412531.1 or YP_002412676.1

274. L-arginine transport via ABC system (periplasm), EC 3.6.3.21
   ATP [cytosol] + H2O [cytosol] + L-Arginine [periplasm] => ADP [cytosol] + L-Arginine [cytosol] + H+ [cytosol] + Phosphate [cytosol]
   Genes: (YP_002413355.1 and YP_002413356.1 and YP_002413357.1 and YP_002413359.1) or (YP_002414402.1 and YP_002414403.1 and YP_002414404.1 and YP_002414405.1) or (YP_002411806.1 and YP_002411807.1 and YP_002411808.1 and YP_002411809.1 and YP_002411810.1)

275. Arginine/agmatine antiport (periplasm)
   Agmatine [cytosol] + L-Arginine [periplasm] <=> L-Arginine [cytosol] + Agmatine [periplasm]
   Genes: YP_002415249.1 or YP_002415275.1

276. Arginine/ornithine antiporter (periplasm)
   Ornithine [cytosol] + L-Arginine [periplasm] <=> L-Arginine [cytosol] + Ornithine [periplasm]
   Genes: YP_002412624.1

277. L-arginine transport out via proton antiport (cytoplasm to periplasm)
   L-Arginine [cytosol] + H+ [periplasm] => H+ [cytosol] + L-Arginine [periplasm]
   Genes: YP_002413949.1

278. Ornithine transport via ABC system (periplasm), EC 3.6.3.21
   ATP [cytosol] + H2O [cytosol] + Ornithine [periplasm] => ADP [cytosol] + H+ [cytosol] + Ornithine [cytosol] + Phosphate [cytosol]
   Genes: YP_002413355.1 and YP_002413356.1 and YP_002413357.1 and YP_002413359.1

279. Lysine/Cadaverine antiporter (periplasm)
   1,5-Diaminopentane [cytosol] + H+ [periplasm] + L-Lysine [periplasm] => H+ [cytosol] + L-Lysine [cytosol] + 1,5-Diaminopentane [periplasm]
   Genes: YP_002415267.1 or YP_002415275.1

280. L-lysine transport out via proton antiport (cytoplasm to periplasm)
   L-Lysine [cytosol] + H+ [periplasm] => H+ [cytosol] + L-Lysine [periplasm]
   Genes: YP_002412815.1 or YP_002413949.1

281. L-lysine transport via ABC system (periplasm), EC 3.6.3.21
   ATP [cytosol] + H2O [cytosol] + L-Lysine [periplasm] => ADP [cytosol] + H+ [cytosol] + L-Lysine [cytosol] + Phosphate [cytosol]
   Genes: YP_002413355.1 and YP_002413356.1 and YP_002413357.1 and YP_002413359.1

282. L-lysine transport in via proton symport (periplasm)
   H+ [periplasm] + L-Lysine [periplasm] => H+ [cytosol] + L-Lysine [cytosol]
   Genes: YP_002413206.1

283. D-carnitine transport via ABC system (periplasm)
   ATP [cytosol] + H2O [cytosol] + D-Carnitine [periplasm] => ADP [cytosol] + D-Carnitine [cytosol] + H+ [cytosol] + Phosphate [cytosol]
   Genes: YP_002413696.1 and YP_002413697.1 and YP_002413698.1

284. D-carnitine outward transport (H+ antiport)
   D-Carnitine [periplasm] + H+ [periplasm] <=> D-Carnitine [cytosol] + H+ [cytosol]
   Genes: YP_002415245.1

285. L-carnitine/D-carnitine antiporter (periplasm)
   D-Carnitine [cytosol] + L-Carnitine [periplasm] => L-Carnitine [cytosol] + D-Carnitine [periplasm]
   Genes: YP_002410820.1

286. L-cysteine export via ABC system (cytoplasm to periplasm), EC 3.6.3.21
   ATP [cytosol] + L-Cysteine [cytosol] + H2O [cytosol] => ADP [cytosol] + H+ [cytosol] + Phosphate [cytosol] + L-Cysteine [periplasm]
   Genes: YP_002412486.1 or (YP_002411834.1 and YP_002411835.1)

287. L-cysteine uptake via ABC system (periplasm), EC 3.6.3.21
   ATP [cytosol] + H2O [cytosol] + L-Cysteine [periplasm] => ADP [cytosol] + L-Cysteine [cytosol] + H+ [cytosol] + Phosphate [cytosol]
   Genes: YP_002412931.1 and YP_002412932.1 and YP_002412934.1

288. L-cysteine export via facilitated transport
   L-Cysteine [cytosol] => L-Cysteine [periplasm]
   Genes: YP_002412536.1 or YP_002412971.1 or YP_002413602.1

289. D-arabinose transport via ABC system (periplasm)
   ATP [cytosol] + H2O [cytosol] + D Arabinose [periplasm] => ADP [cytosol] + H+ [cytosol] + Phosphate [cytosol] + D Arabinose [cytosol]
   Genes: (YP_002412915.6 and YP_002412916.1 and YP_002412917.1) or (YP_002412915.6 and YP_002412917.1 and YP_002414522.1)

290. D-arabinose transport via proton antiport (periplasm)
   H+ [periplasm] + D Arabinose [cytosol] => H+ [cytosol] + D Arabinose [periplasm]
   Genes: YP_002410859.1 or YP_002412531.1 or YP_002412676.1

291. D-arabinose transport via proton symport (periplasm)
   H+ [periplasm] + D Arabinose [periplasm] => H+ [cytosol] + D Arabinose [cytosol]
   Genes: YP_002412792.1 or YP_002413854.1 or YP_002415384.1

292. Formate transport via proton symport (uptake only, periplasm)
   Formate [periplasm] + H+ [periplasm] => Formate [cytosol] + H+ [cytosol]
   Genes: YP_002411850.1 or YP_002413510.1

293. Formate transport via diffusion (cytoplasm to periplasm)
   Formate [cytosol] => Formate [periplasm]
   Genes: YP_002411850.1 or YP_002413510.1

294. Oxalate:Formate antiporter (periplasm)
   Formate [cytosol] + Oxalate [periplasm] <=> Oxalate [cytosol] + Formate [periplasm]
   Genes: YP_002414701.1

295. Glutathione export via ABC system (cytoplasm to periplasm)
   ATP [cytosol] + Reduced glutathione [cytosol] + H2O [cytosol] => ADP [cytosol] + H+ [cytosol] + Phosphate [cytosol] + Reduced glutathione [periplasm]
   Genes: YP_002411252.1 or YP_002412486.1 or (YP_002411834.1 and YP_002411835.1)

296. Reduced glutathione via ABC system (periplasm)
   ATP [cytosol] + H2O [cytosol] + Reduced glutathione [periplasm] => ADP [cytosol] + Reduced glutathione [cytosol] + H+ [cytosol] + Phosphate [cytosol]
   Genes: YP_002411770.4 and YP_002411771.1 and YP_002411772.1 and YP_002411773.1

297. Indole transport via proton symport, irreversible (periplasm)
   H+ [cytosol] + Indole [cytosol] => H+ [periplasm] + Indole [periplasm]
   Genes: YP_002411265.1 or YP_002414661.1 or (YP_002413130.1 and YP_002414661.1) or (YP_002414398.1 and YP_002414399.1) or (YP_002414181.1 and YP_002414398.1 and YP_002414399.1) or (YP_002414181.1 and YP_002414398.1 and YP_002414662.1)

298. Indole transport via proton symport, reversible (periplasm)
   H+ [periplasm] + Indole [periplasm] <=> H+ [cytosol] + Indole [cytosol]
   Genes: YP_002414302.1

299. Lactose transport via proton aniport (periplasm)
   Lactose [cytosol] + H+ [periplasm] => H+ [cytosol] + Lactose [periplasm]
   Genes: YP_002412531.1 or YP_002412676.1 or YP_002413220.1

300. Lactose transport via proton symport (periplasm)
   H+ [periplasm] + Lactose [periplasm] <=> H+ [cytosol] + Lactose [cytosol]
   Genes: YP_002411149.1

301. Melibiose transport in via symport (periplasm)
   H+ [periplasm] + Melibiose [periplasm] => H+ [cytosol] + Melibiose [cytosol]
   Genes: YP_002415254.4

302. Melibiose transport in via antiport (periplasm)
   Melibiose [cytosol] + H+ [periplasm] => H+ [cytosol] + Melibiose [periplasm]
   Genes: YP_002412531.1 or YP_002412676.1

303. Spermidine transport via ABC system (periplasm), EC 3.6.3.31
   ATP [cytosol] + H2O [cytosol] + Spermidine [periplasm] => ADP [cytosol] + H+ [cytosol] + Phosphate [cytosol] + Spermidine [cytosol]
   Genes: (YP_002412053.1 and YP_002412054.1 and YP_002412117.3 and YP_002412118.1) or (YP_002412427.1 and YP_002412428.1 and YP_002412429.1 and YP_002412430.1)

304. Spermidine transport out via proton antiport (periplasm)
   Spermidine [cytosol] + H+ [periplasm] => H+ [cytosol] + Spermidine [periplasm]
   Genes: YP_002412617.1 and YP_002415283.1

305. L-threonine transport via ABC system (periplasm)
   ATP [cytosol] + H2O [cytosol] + L-Threonine [periplasm] => ADP [cytosol] + H+ [cytosol] + Phosphate [cytosol] + L-Threonine [cytosol]
   Genes: YP_002414567.1 and YP_002414568.1 and YP_002414569.1 and YP_002414570.1 and YP_002414573.1

306. L-threonine efflux transport via proton antiport (periplasm)
   L-Threonine [cytosol] + H+ [periplasm] => H+ [cytosol] + L-Threonine [periplasm]
   Genes: YP_002411710.1 or YP_002414975.1

307. L-threonine reversible transport via proton symport (periplasm)
   H+ [periplasm] + L-Threonine [periplasm] <=> H+ [cytosol] + L-Threonine [cytosol]
   Genes: YP_002414259.1

308. L-threonine  via sodium symport (periplasm)
   Sodium [periplasm] + L-Threonine [periplasm] => Sodium [cytosol] + L-Threonine [cytosol]
   Genes: YP_002414232.1

Subsystem: Transport, Inner Membrane